Lactobacillus curvatus JCM 1096 = DSM 20019 (Tjmoutinho/Lactobacillus): Lysine biosynthesis
Organism: Latilactobacillus curvatus JCM 1096 = DSM 20019
3 reactions.
The model file names no subsystems; reactions are grouped by the subsystem or pathway that their identifiers have in BiGG, VMH, KEGG or MetaCyc, so a group may be only a fragment of its pathway.

- L-2-Amino-6-oxopimelate -> H2O + H+ + tetrahydrodipicolinate in the cytosol. rxn03012 (EC 3.5.99.-), no gene assigned.
- ATP + meso-2,6-Diaminopimelate + UDP-N-acetylmuramoyl-L-alanyl-D-glutamate -> ADP + Phosphate + H+ + UDP-N-acetylmuramoyl-L-alanyl-D-gamma-glutamyl-meso-2-6-diaminopimelate in the cytosol. UDP-N-acetylmuramoyl-L-alanyl-D-glutamate:(L)-meso-2,6-diaminoheptanedioate gamma-ligase (ADP-forming) (EC 6.3.2.13), no gene assigned.
- ATP + Ala-Ala + UDP-N-acetylmuramoyl-L-alanyl-D-gamma-glutamyl-meso-2-6-diaminopimelate -> ADP + Phosphate + H+ + UDP-N-acetylmuramoyl-L-alanyl-D-glutamyl-6-carboxy-L-lysyl-D-alanyl- D-alanine in the cytosol. UDP-N-acetylmuramoyl-L-alanyl-D-glutamyl-meso-2,6-diaminoheptanedioate:D-alanyl-D-alanine ligase(ADP-forming) (EC 6.3.2.10, 6.3.2.15), no gene assigned.